Transport, Nuclear in Saccharomyces cerevisiae S288C
Subsystem of 160422_test (tlawrence3/Tasmanian-Devil), a genome-scale metabolic model of Saccharomyces cerevisiae S288C. It holds 5 reactions.
The model file names no subsystems; reactions are grouped by the subsystem or pathway that their identifiers have in BiGG, VMH, KEGG or MetaCyc, so a group may be only a fragment of its pathway.

1. CO2 nuclear transport via diffusion (R_CO2tn)
   CO2 [nucleus] ⇌ CO2 [cytosol]

2. H2O transport  nuclear (R_H2Otn)
   H2O [nucleus] ⇌ H2O [cytosol]

3. Bicarbonate nuclear transport via diffusion (R_HCO3tn)
   Bicarbonate [cytosol] ⇌ Bicarbonate [nucleus]

4. Aspartate nuclear transport via proton symport (R_ASPt2n)
   L_Aspartate [cytosol] + H [cytosol] ⇌ L_Aspartate [nucleus] + H [nucleus]

5. L aspartate nuclear transport via diffusion (R_ASPt5n)
   L_Aspartate [nucleus] ⇌ L_Aspartate [cytosol]